699035.5 (emmamglass/PATHGENN), a genome-scale metabolic model of Clostridioides difficile M120: subsystems with one or two reactions
The model file names no subsystems; reactions are grouped by the subsystem or pathway that their identifiers have in BiGG, VMH, KEGG or MetaCyc, so a group may be only a fragment of its pathway.
Gene identifiers with a prefix, such as cdf:CD630_03340, appear to be sequence matches in KEGG and can belong to other species.

Naphthalene degradation
1. Alcohol:Nad+ Oxidoreductase, EC 1.1.1.1
   (2-Naphthyl)methanol + NAD <-> 2-Naphthaldehyde + NADH + H+  (cytosol)
   Genes: cdf:CD630_03340 or pdc:CDIF630_03250 or pfu:PF0075 or pdc:CDIF630_03291 or toc:Toce_0214
2. 1-Hydroxymethylnaphthalene:Nad+ Oxidoreductase, EC 1.1.1.1
   1-Naphthalenemethanol + NAD <-> 1-Naphthaldehyde + NADH + H+  (cytosol)
   Genes: cdf:CD630_03340 or pdc:CDIF630_03250 or pfu:PF0075 or pdc:CDIF630_03291 or toc:Toce_0214

Tyrosine metabolism
1. 3,4-Dihydroxyphenylglycolaldehyde Reductase, EC 1.1.1.1
   3,4-Dihydroxymandelaldehyde + NADH + H+ <-> 3,4-Dihydroxyphenylethyleneglycol + NAD  (cytosol)
   Genes: cdf:CD630_03340 or pdc:CDIF630_03250 or pfu:PF0075 or pdc:CDIF630_03291 or toc:Toce_0214
2. 3-Fumarylpyruvate Fumarylhydrolase, EC 3.7.1.-, 3.7.1.20, 3.7.1.5
   3-Fumarylpyruvate + H2O -> Pyruvate + H+ + Fumarate  (cytosol)
   Genes: gej:A0V43_04730 or aqt:FN924_17550

superpathway of (Kdo)2-lipid A biosynthesis
1. D-Arabinose-5-Phosphate Aldose-Ketose-Isomerase, EC 5.3.1.13
   D-Ribulose5-phosphate <-> D-Arabinose5-phosphate  (cytosol)
   Genes: cdc:CD196_3443

molybdenum cofactor biosynthesis
1. ATP:molybdopterin adenylyltransferase, EC 2.7.7.75
   Molybdopterin + ATP <-> 5'-O-{[({[(5aR,8R,9aR)-2-amino-4-oxo-6-sulfanyl-7-sulfido-3,5,5a,8,9a,10-hexahydro-4H-pyrano[3,2-g]pteridin-8-yl]methoxy}phosphinato)oxy]phosphinato}adenosine + PPi  (cytosol)
   Genes: psub:Pelsub_P1356 or pdc:CDIF630_01900
2. Adenylyl-Molybdopterin:Molybdate Molybdate Transferase (Amp-Forming), EC 2.10.1.1
   Molybdate + 5'-O-{[({[(5aR,8R,9aR)-2-amino-4-oxo-6-sulfanyl-7-sulfido-3,5,5a,8,9a,10-hexahydro-4H-pyrano[3,2-g]pteridin-8-yl]methoxy}phosphinato)oxy]phosphinato}adenosine + H+ <-> Mo-molybdopterin + H2O + AMP  (cytosol)
   Genes: aai:AARI_04680 or iva:Isova_2221 or cdf:CD630_10810 or dde:Dde_3228 or vsa:VSAL_I1397

superpathway of seleno-compound metabolism
1. O3-Acetyl-L-serine acetate-lyase (adding hydrogen sulfide), EC 2.5.1.47
   Selenide + O-Acetyl-L-serine <-> Selenocysteine + Acetate  (cytosol)
   Genes: pfla:Pflav_073950 or cdf:CD630_15940 or cdf:CD630_16650

S-methyl-5'-thioadenosine degradation III
1. S-Methyl-5'-Thioadenosine Amidohydrolase, EC 3.5.4.31
   5-Methylthioadenosine + H2O + H+ <-> 5'-Deoxy-5'-methylthioinosine + NH3  (cytosol)
   Genes: cdf:CD630_20820 or abao:BEQ56_08585 or cdf:CD630_27050 or cdf:CD630_20890 or barc:AOA65_0527

Biosynthesis of unsaturated fatty acids
1. rxn07573, EC 1.1.1.-
   3-Oxostearoyl-CoA + NADPH + H+ <-> 3-Hydroxystearoyl-CoA + NADP  (cytosol)
   Genes: bhy:BHWA1_00910 or dwd:DSCW_59060 or dwd:DSCW_59070 or cdc:CD196_2416 or cdf:CD630_11820

Fatty acid elongation
1. Acetyl-Coa C-Acyltransferase, Putative / 3-Ketoacyl-Coa Thiolase, Putative, EC 2.3.1.16, 2.3.1.9
   Acetyl-CoA + Butyryl-CoA <-> 3-Oxohexanoyl-CoA + CoA  (cytosol)
   Genes: cdf:CD630_10590 or cdf:CD630_26760 or cdf:CD630_29700
2. Palmitoyl-Coa Deacylase, EC 3.1.2.2, 3.1.2.22
   H2O + Palmitoyl-CoA -> CoA + H+ + Palmitate  (cytosol)
   Genes: hhy:Halhy_3688

pyruvate fermentation to acetate and lactate I
1. Pyruvate Dehydrogenase, EC 1.2.1.-, 1.2.1.M10, 1.2.4.1
   NAD + CoA + Pyruvate <-> NADH + CO2 + Acetyl-CoA  (cytosol)
   Genes: cdf:CD630_00380 or cdc:CD196_0669 or smf:Smon_1218 or lhf:JCM16775_0837 or cdc:CD196_0040

superpathway of cytosolic glycolysis (plants), pyruvate dehydrogenase and TCA cycle
1. 2-Oxoglutarate dehydrogenase complex, EC 1.2.1.M9, 1.2.4.2, 1.8.1.4
   NAD + CoA + 2-Oxoglutarate <-> NADH + CO2 + Succinyl-CoA  (cytosol)
   Genes: cdc:CD196_0669 or cdc:CD196_0040

Steroid hormone biosynthesis
1. Estrone 3-sulfate sulfohydrolase, EC 3.1.6.1, 3.1.6.2
   Estrone 3-sulfate + H2O -> Estrone + Sulfate + H+  (cytosol)
   Genes: vir:X953_15095

Styrene degradation
1. Acrylamidase, EC 3.5.1.4
   Acrylamide + H2O -> Acrylate + NH3  (cytosol)
   Genes: fbt:D770_25305 or vei:Veis_0353 or lagg:B0E33_10030
2. NIT2 (NITRILASE 2), EC 3.5.5.1
   NH3 + PACT -> Benzyl cyanide + 2 H2O + H+  (cytosol)
   Genes: cdf:CD630_28420 or lrs:PX52LOC_04805

N-Glycan biosynthesis
1. GDPmannose:dolichyl-phosphate O-beta-D-mannosyltransferase, EC 2.4.1.83
   GDP-mannose + Dolichyl phosphate + H+ <-> Dolichyl phosphate D-mannose + GDP  (cytosol)
   Genes: hals:D7D81_14135 or clg:Calag_0379

Biosynthesis of ansamycins
1. 1-deoxy-1-imino-D-erythrose 4-phosphate synthase, EC 2.2.1.1
   Aminofructose 6-phosphate + ribose-5-phosphate <-> Iminoerythrose 4-phosphate + Sedoheptulose7-phosphate  (cytosol)
   Genes: cdf:CD630_23210 or cdf:CD630_23220 or rfa:A3L23_04943 or cdf:CD630_34590 or apv:Apar_0129 or cdf:CD630_34600

Carbon fixation in photosynthetic organisms
1. Transketolase, Putative, EC 2.2.1.1
   D-fructose-6-phosphate + Glyceraldehyde3-phosphate <-> D-Xylulose5-phosphate + D-Erythrose4-phosphate  (cytosol)
   Genes: cdf:CD630_23210 or cdf:CD630_23220 or rfa:A3L23_04943 or cdf:CD630_34590 or apv:Apar_0129 or cdf:CD630_34600
2. Sedoheptulose 1,7-Bisphosphate D-Glyceraldehyde-3-Phosphate-Lyase, EC 4.1.2.-, 4.1.2.13
   Glycerone-phosphate + D-Erythrose4-phosphate <-> Sedoheptulose 1,7-bisphosphate  (cytosol)
   Genes: cdf:CD630_31350 or cdc:CD196_0388

trehalose degradation I (low osmolarity)
1. R06113, EC 3.2.1.122, 3.2.1.93
   H2O + Trehalose 6-phosphate <-> beta-D-Glucose + beta-D-Glucose 6-phosphate  (cytosol)
   Genes: cdf:CD630_25090 or elp:P12B_c3817 or csr:Cspa_c24090 or cdf:CD630_30910 or cdf:CD630_30600 or cdf:CD630_08640

glycerol degradation V
1. Phosphoenolpyruvate:glycerone phosphotransferase, EC 2.7.1.121
   Glycerone + Phosphoenolpyruvate -> Pyruvate + Glycerone-phosphate  (cytosol)
   Genes: aua:M673_19535 or mant:BHD05_11420 or alf:CFBP5473_16445

Biosynthesis of vancomycin group antibiotics
1. rxn04482
   (S)-4-Hydroxymandelate + FMN <-> 4-Hydroxybenzoylformate + FMNH2  (cytosol)
   Genes: pdc:CDIF630_01416 or cdc:CD196_2228

nylon-6 oligomer degradation
1. N-(6-Aminohexanoyl)-6-aminohexanoate amidohydrolase, EC 3.5.1.46
   N-(6-Aminohexanoyl)-6-aminohexanoate + H2O <-> 2 Epsilcapramine  (cytosol)
   Genes: arr:ARUE_c40930

Butirosin and neomycin biosynthesis
1. FMNH2:NAD+ oxidoreductase, EC 1.5.1.-, 1.5.1.29, 1.5.1.39
   NAD + FMNH2 <-> NADH + FMN + H+  (cytosol)
   Genes: bay:RBAM_004110 or mpi:Mpet_2012
2. FMN reductase, EC 1.5.1.-, 1.5.1.29, 1.5.1.38
   NADPH + FMN + H+ <-> NADP + FMNH2  (cytosol)
   Genes: bay:RBAM_004110 or pyw:PYWP30_01528 or snl:BJD96_01550 or vne:CFK40_14795 or mpi:Mpet_2012

Caprolactam degradation
1. epsilon-Caprolactone lactonohydrolase, EC 3.1.1.-, 3.1.1.17
   2-Oxepanone + H2O -> 6-Hydroxyhexanoate + H+  (cytosol)
   Genes: kphy:AOZ06_24390 or lmoi:VV02_16325
2. N-cyclohexylformamide hydro-lyase, EC 4.2.1.103
   N-Cyclohexylformamide + H+ <-> Cyclohexyl isocyanide + H2O  (cytosol)
   Genes: ski:D7D50_04900

cyanate degradation
1. Carbonic acid hydro-lyase, EC 4.2.1.1
   H+ + H2CO3 <-> H2O + CO2  (cytosol)
   Genes: cdf:CD630_22130 or aza:AZKH_0511

Inositol phosphate metabolism
1. scyllo-inositol:NADP+ oxidoreductase, EC 1.1.1.-, 1.1.1.371
   scyllo-Inositol + NADP <-> 2-Inosose + NADPH + H+  (cytosol)
   Genes: cdc:CD196_2699 or sphz:E3D81_06335
2. D-Chiro-Inositol:Nad+ Oxidoreductase, EC 1.1.1.18, 1.1.1.369
   (+)-chiro-inositol + NAD <-> (2R,3R,4S,5S,6R)-2,3,4,5,6-pentahydroxycyclohexanone + NADH + H+  (cytosol)
   Genes: phy:AJ81_08215

Glycosphingolipid biosynthesis - ganglio series
1. N-Acetyl-D-galactosaminyl-(N-acetylneuraminyl)-D-galactosyl-D- glucosylceramide N-acetylhexosaminohydrolase, EC 3.2.1.52
   GM2 + H2O <-> GM3 + N-Acetyl-beta-D-galactosamine  (cytosol)
   Genes: erm:EYR00_13265

Synthesis and degradation of ketone bodies
1. 3-Hydroxybutanoate:Nad+ Oxidoreductase, Glyoxysome, EC 1.1.1.30
   (R)-3-Hydroxybutanoate + NAD <-> NADH + H+ + Acetoacetate  (cytosol)
   Genes: cdf:CD630_26790

Arachidonic acid metabolism
1. Glutathione: 15-HPETE oxidoreductase, EC 1.11.1.9
   15(S)-HPETE + 2 GSH -> Oxidized glutathione + 15(S)-HETE + H2O  (cytosol)
   Genes: hyh:D3Y59_01250
2. Glutathione: 5-HPETE oxidoreductase, EC 1.11.1.9
   5(S)-HPETE + 2 GSH -> 5-HETE + H2O + Oxidized glutathione  (cytosol)
   Genes: hyh:D3Y59_01250

enterobacterial common antigen biosynthesis
1. Udp-N-Acetyl-D-Glucosamine:Undecaprenyl-Phosphate N-Acetyl-D-Glucosamine Phosphotransferase, EC 2.7.8.33
   UDP-N-acetylglucosamine + Undecaprenylphosphate <-> Undecaprenyl diphospho N-acetyl-glucosamine + UMP  (cytosol)
   Genes: pdc:CDIF630_01367

citrate lyase activation
1. Atp:3'-Dephospho-Coa 5-Triphosphoribosyltransferase, EC 2.4.2.52, 2.7.8.25
   ATP + Dephospho-CoA <-> 2'-(5''-triphosphoribosyl)-3'-dephospho-CoA + Adenine  (cytosol)
   Genes: auh:AWM75_07060

Biosynthesis of 12-, 14- and 16-membered macrolides
1. Dtdp-L-Mycarose:Demethyllactenocin 4'-O-Alpha-Mycarosyltransferase, EC 2.4.1.-
   dTDP-L-mycarose + Demethyllactenocin <-> Demethylmacrocin + dTDP  (cytosol)
   Genes: ag:AAD41824

Phosphonate and phosphinate metabolism
1. (2-Aminoethyl)phosphonate:pyruvate aminotransferase, EC 2.6.1.37
   Ciliatine + Pyruvate <-> L-Alanine + Phosphonoacetaldehyde  (cytosol)
   Genes: cdf:CD630_07400
2. 2-Phosphonoacetaldehyde phosphonohydrolase, EC 3.11.1.1
   Phosphonoacetaldehyde + H2O -> Phosphate + H+ + Acetaldehyde  (cytosol)
   Genes: cdc:CD196_2693

Steroid degradation
1. Androsta-1,4-Diene-3,17-Dione,Nadh:Oxygen Oxidoreductase (9Alpha-Hydroxylating), EC 1.14.13.142
   1,4-Androstadiene-3,17-dione + NADH + O2 + H+ -> 9alpha-Hydroxyandrosta-1,4-diene-3,17-dione + H2O + NAD  (cytosol)
   Genes: gmr:GmarT_59890

Tropane, piperidine and pyridine alkaloid biosynthesis
1. (E)-cinnamoyl-CoA:(R)-phenyllactate CoA-transferase, EC 2.8.3.17
   (E)-Cinnamoyl-CoA + PLCT <-> (R)-Phenyllactyl-CoA + H+ + (E)-Cinnamate  (cytosol)
   Genes: cby:CLM_3725 or piv:NCTC13079_00074

Metabolism of xenobiotics by cytochrome P450
1. Trichloroethanol:NAD+ oxidoreductase, EC 1.1.1.1
   Chloral hydrate + NADH + H+ <-> Trichloroethanol + H2O + NAD  (cytosol)
   Genes: pfu:PF0075 or toc:Toce_0214

Retinol metabolism
1. Retinol Dehydrogenase, EC 1.1.1.1, 1.1.1.105
   Retinol + NAD <-> Retinal + NADH + H+  (cytosol)
   Genes: pfu:PF0075 or toc:Toce_0214

acetyl-CoA fermentation to butanoate II
1. (S)-3-Hydroxybutanoyl-CoA:NADP+ oxidoreductase, EC 1.1.1.157, 1.1.1.36
   3-Hydroxybutanoyl-CoA + NADP <-> NADPH + H+ + Acetoacetyl-CoA  (cytosol)
   Genes: cdf:CD630_10580

Aminoacyl-tRNA biosynthesis
1. Glu-Trna(Gln):L-Glutamine Amido-Ligase(Adp-Forming), EC 6.3.5.7
   Glu-tRNA(Gln) + H2O + ATP + L-Glutamine <-> Gln-tRNA(Gln) + ADP + Phosphate + L-Glutamate + H+  (cytosol)
   Genes: meth:MBMB1_0186

Carotenoid biosynthesis
1. Lycopene Beta-Cyclase, EC 5.5.1.19
   Lycopene -> gamma-Carotene  (cytosol)
   Genes: ava:Ava_4521

poly(ribitol phosphate) wall teichoic acid biosynthesis I (B. subtilis)
1. Udp-N-Acetyl-D-Mannosamine:N-Acetyl-Beta-D-Glucosaminyldiphosphoundecaprenol Beta-1,4-N-Acetylmannosaminyltransferase, EC 2.4.1.187
   Undecaprenyl diphospho N-acetyl-glucosamine + UDP-N-acetyl-D-mannosamine -> N-Acetyl-beta-D-mannosaminyl-1,4-N-acetyl-D- glucosaminyldiphosphoundecaprenol + UDP  (cytosol)

iron reduction and absorption
1. RXN-9458.ce
   2 Fe2+ [extracellular] -> 2 Fe2+ [cytosol]

L-lysine biosynthesis I
1. L-Aspartate-4-Semialdehyde Hydro-Lyase (Adding Pyruvate And Cyclizing), EC 4.2.1.52
   Pyruvate + L-Aspartate4-semialdehyde -> Dihydrodipicolinate + 2 H2O + H+  (cytosol)

rubber biosynthesis
1. Farnesyl Diphosphate:Isopentenyl Diphosphate Farnesyl Cistransferase, EC 2.5.1.-
   Isopentenyldiphosphate + Farnesyldiphosphate -> trans,trans,cis-Geranylgeranyl diphosphate + PPi + H+  (cytosol)

C4 photosynthetic carbon assimilation cycle, NAD-ME type
1. L-aspartate transport via diffusion (extracellular to periplasm)
   L-Aspartate [extracellular] -> L-Aspartate [cytosol]